sedoheptulose bisphosphate bypass in an organism or community that the file does not name
Subsystem of SGB_021 (petemeng/metagenomics-best-practices), a genome-scale metabolic model of an organism or community that the file does not name. It holds 5 reactions and 2 genes.

reaction | equation | compartment | EC | gene rule | PMID
D-fructose-1,6-bisphosphate D-glyceraldehyde-3-phosphate-lyase (glycerone-phosphate-forming) | D-fructose-1,6-bisphosphate <-> Glycerone-phosphate + Glyceraldehyde3-phosphate | cytosol | 4.1.2.13 | SGB_021__k141_11252_5 or SGB_021__k141_18488_11 | -
Sedoheptulose 1,7-bisphosphate D-glyceraldehyde-3-phosphate-lyase | Sedoheptulose 1,7-bisphosphate <-> Glycerone-phosphate + D-Erythrose4-phosphate | cytosol | 4.1.2.13 | SGB_021__k141_11252_5 or SGB_021__k141_18488_11 | -
D-Fructose 1-phosphate D-glyceraldehyde-3-phosphate-lyase | D-fructose-1-phosphate <-> Glycerone-phosphate + D-Glyceraldehyde | cytosol | 4.1.2.13 | SGB_021__k141_11252_5 or SGB_021__k141_18488_11 | -
beta-D-fructose-1,6-bisphosphate D-glyceraldehyde-3-phosphate-lyase (glycerone-phosphate-forming) | 1,6-di-O-phosphonato-beta-D-fructofuranose <-> Glycerone-phosphate + Glyceraldehyde3-phosphate | cytosol | 4.1.2.13 | SGB_021__k141_11252_5 or SGB_021__k141_18488_11 | -
ATP:Sedoheptulose 7-phosphate 1-phosphotransferase | ATP + Sedoheptulose7-phosphate -> H+ + ADP + Sedoheptulose 1,7-bisphosphate | cytosol | 2.7.1.11 | - | -